One subsystem of KBase model GCF_000014025.1, a genome-scale metabolic model of Aliarcobacter butzleri RM4018: 29 reactions and 8 genes.
The model file names no subsystems; reactions are grouped by the subsystem or pathway that their identifiers have in BiGG, VMH, KEGG or MetaCyc, so a group may be only a fragment of its pathway.

1. biotin-carboxyl-carrier-protein:carbon-dioxide ligase (ADP-forming), EC 6.3.4.14
   ATP + H2CO3 + Holo-[carboxylase] <=> ADP + Phosphate + H+ + Carboxybiotin-carboxyl-carrier protein  (cytosol)
   Genes: accB [ABU_RS00200] and ABU_RS00205

2. (3R)-3-Hydroxypalmitoyl-[acyl-carrier-protein]:NADP+ oxidoreductase, EC 1.1.1.100, 2.3.1.85, 2.3.1.86
   NADP + R-3-hydroxypalmitoyl-acyl-carrierprotein- <=> NADPH + 3-oxohexadecanoyl-acp  (cytosol)
   Genes: ABU_RS04370 and fabG [ABU_RS10275]

3. (3R)-3-Hydroxydodecanoyl-[acyl-carrier-protein]:NADP+ oxidoreductase, EC 1.1.1.100, 2.3.1.85, 2.3.1.86
   NADP + D-3-Hydroxydodecanoyl-[acp] <=> NADPH + 3-oxododecanoyl-acp  (cytosol)
   Genes: ABU_RS04370 and fabG [ABU_RS10275]

4. Butyryl-[acyl-carrier protein]:malonyl-CoA C-acyltransferase(decarboxylating, oxoacyl- and enoyl-reducing), EC 1.3.1.9, 2.3.1.86
   NADH + 2 H+ + But-2-enoyl-[acyl-carrier protein] => NAD + Butyryl-ACP  (cytosol)
   Genes: fabI [ABU_RS10645]

5. butyryl-[acyl-carrier protein]:malonyl-[acyl-carrier-protein] C-acyltransferase (decarboxylating), EC 2.3.1.179, 2.3.1.180, 2.3.1.41
   Butyryl-ACP + Malonyl-acyl-carrierprotein- => CO2 + 3-Oxohexanoyl-[acp] + ACP  (cytosol)
   Genes: ABU_RS10265 and ABU_RS01475

6. (3R)-3-Hydroxyhexanoyl-[acyl-carrier-protein]:NADP+ oxidoreductase, EC 1.1.1.100, 2.3.1.85, 2.3.1.86
   NADP + D-3-Hydroxyhexanoyl-[acp] <=> NADPH + 3-Oxohexanoyl-[acp]  (cytosol)
   Genes: ABU_RS04370 and fabG [ABU_RS10275]

7. [Acyl-carrier-protein] acetyltransferase
   CoA + H+ + hexadecanoyl-acp <=> Palmitoyl-CoA + ACP  (cytosol)
   Genes: fabD [ABU_RS07930]

8. Malonyl-CoA:[acyl-carrier-protein] S-malonyltransferase, EC 2.3.1.39, 2.3.1.85, 2.3.1.86
   H+ + Malonyl-CoA + ACP <=> CoA + Malonyl-acyl-carrierprotein-  (cytosol)
   Genes: fabD [ABU_RS07930]

9. hexanoyl-[acyl-carrier protein]:malonyl-[acyl-carrier-protein] C-acyltransferase (decarboxylating), EC 2.3.1.179, 2.3.1.180, 2.3.1.41
   H+ + Hexanoyl-ACP + Malonyl-acyl-carrierprotein- => CO2 + 3-oxooctanoyl-acp + ACP  (cytosol)
   Genes: ABU_RS10265 and ABU_RS01475

10. (3R)-3-Hydroxyoctanoyl-[acyl-carrier-protein]:NADP+ oxidoreductase, EC 1.1.1.100, 2.3.1.85, 2.3.1.86
   NADP + (R)-3-Hydroxyoctanoyl-[acyl-carrier protein] <=> NADPH + H+ + 3-oxooctanoyl-acp  (cytosol)
   Genes: ABU_RS04370 and fabG [ABU_RS10275]

11. acetyl-CoA:[acyl-carrier-protein] S-acetyltransferase, EC 2.3.1.179, 2.3.1.180, 2.3.1.38
   Acetyl-CoA + ACP <=> CoA + Acetyl-ACP  (cytosol)
   Genes: ABU_RS10265 and ABU_RS01475

12. Acyl-[acyl-carrier-protein]:malonyl-[acyl-carrier-protein] C-acyltransferase (decarboxylating), EC 2.3.1.179, 2.3.1.180, 2.3.1.41
   Malonyl-acyl-carrierprotein- + Acetyl-ACP => CO2 + Acetoacetyl-ACP + ACP  (cytosol)
   Genes: ABU_RS10265 and ABU_RS01475

13. (3R)-3-Hydroxybutanoyl-[acyl-carrier protein]:NADP+ oxidoreductase, EC 1.1.1.100, 2.3.1.85, 2.3.1.86
   NADP + (R)-3-Hydroxybutanoyl-[acyl-carrier protein] <=> NADPH + Acetoacetyl-ACP  (cytosol)
   Genes: ABU_RS04370 and fabG [ABU_RS10275]

14. fatty acyl-ACP synthase (n-C8:0ACP), mitochondrial, lumped reaction
   6 NADPH + 6 H+ + 3 Malonyl-acyl-carrierprotein- + Acetyl-ACP => 3 H2O + 6 NADP + 3 CO2 + Octanoyl-ACP + 3 ACP  (cytosol)

15. Octanoyl-[acyl-carrier protein]:malonyl-[acyl-carrier-protein] C-acyltransferase (decarboxylating), EC 2.3.1.179, 2.3.1.180, 2.3.1.41
   Octanoyl-ACP + Malonyl-acyl-carrierprotein- => CO2 + 3-oxodecanoyl-acp + ACP  (cytosol)
   Genes: ABU_RS10265 and ABU_RS01475

16. (3R)-3-Hydroxydecanoyl-[acyl-carrier-protein]:NADP+ oxidoreductase, EC 1.1.1.100, 2.3.1.85, 2.3.1.86
   NADP + (R)-3-Hydroxydecanoyl-[acyl-carrier protein] <=> NADPH + H+ + 3-oxodecanoyl-acp  (cytosol)
   Genes: ABU_RS04370 and fabG [ABU_RS10275]

17. Decanoyl-[acyl-carrier protein]:malonyl-[acyl-carrier-protein] C-acyltransferase (decarboxylating), EC 2.3.1.179, 2.3.1.180, 2.3.1.41
   Decanoyl-ACP + Malonyl-acyl-carrierprotein- => CO2 + 3-oxododecanoyl-acp + ACP  (cytosol)
   Genes: ABU_RS10265 and ABU_RS01475

18. dodecanoyl-[acyl-carrier-protein]:malonyl-[acyl-carrier-protein] C-acyltransferase (decarboxylating), EC 2.3.1.179, 2.3.1.180, 2.3.1.41
   Dodecanoyl-ACP + Malonyl-acyl-carrierprotein- => CO2 + 3-oxotetradecanoyl-acp + ACP  (cytosol)
   Genes: ABU_RS10265 and ABU_RS01475

19. (3R)-3-Hydroxytetradecanoyl-[acyl-carrier-protein]:NADP+ oxidoreductase, EC 1.1.1.100, 2.3.1.85, 2.3.1.86
   NADP + HMA <=> NADPH + 3-oxotetradecanoyl-acp  (cytosol)
   Genes: ABU_RS04370 and fabG [ABU_RS10275]

20. Tetradecanoyl-[acyl-carrier protein]:malonyl-[acyl-carrier-protein] C-acyltransferase (decarboxylating), EC 2.3.1.179, 2.3.1.180, 2.3.1.41
   Myristoyl-ACP + Malonyl-acyl-carrierprotein- => CO2 + 3-oxohexadecanoyl-acp + ACP  (cytosol)
   Genes: ABU_RS10265 and ABU_RS01475

21. rxn07579, EC 1.3.1.-, 1.3.1.9
   NADH + H+ + (2E)-Octadecenoyl-[acp] <=> NAD + Stearoyl-[acyl-carrier protein]  (cytosol)
   Genes: fabI [ABU_RS10645]

22. Octanoyl-[acyl-carrier protein]:malonyl-CoA C-acyltransferase(decarboxylating, oxoacyl- and enoyl-reducing), EC 1.3.1.9, 2.3.1.86
   NADH + H+ + (2E)-Octenoyl-[acp] => NAD + Octanoyl-ACP  (cytosol)
   Genes: fabI [ABU_RS10645]

23. Hexadecanoyl-[acyl-carrier protein]:malonyl-CoA C-acyltransferase(decarboxylating, oxoacyl- and enoyl-reducing), EC 1.3.1.9, 2.3.1.86
   NADH + H+ + (2E)-Hexadecenoyl-[acp] => NAD + hexadecanoyl-acp  (cytosol)
   Genes: fabI [ABU_RS10645]

24. Tetradecanoyl-[acyl-carrier protein]:malonyl-CoA C-acyltransferase(decarboxylating, oxoacyl- and enoyl-reducing), EC 1.3.1.9, 2.3.1.86
   NADH + 2 H+ + (2E)-Tetradecenoyl-[acp] => NAD + Myristoyl-ACP  (cytosol)
   Genes: fabI [ABU_RS10645]

25. Hexanoyl-[acyl-carrier protein]:malonyl-CoA C-acyltransferase(decarboxylating, oxoacyl- and enoyl-reducing), EC 1.3.1.9, 2.3.1.86
   NADH + H+ + (2E)-Hexenoyl-[acp] => NAD + Hexanoyl-ACP  (cytosol)
   Genes: fabI [ABU_RS10645]

26. (3R)-3-Hydroxybutanoyl-[acyl-carrier-protein] hydro-lyase, EC 2.3.1.85, 2.3.1.86, 4.2.1.58
   (R)-3-Hydroxydecanoyl-[acyl-carrier protein] => H2O + H+ + (2E)-Decenoyl-[acp]  (cytosol)

27. Decanoyl-[acyl-carrier protein]:malonyl-CoA C-acyltransferase(decarboxylating, oxoacyl- and enoyl-reducing), EC 1.3.1.9, 2.3.1.86
   NADH + 2 H+ + (2E)-Decenoyl-[acp] => NAD + Decanoyl-ACP  (cytosol)
   Genes: fabI [ABU_RS10645]

28. (3R)-3-Hydroxybutanoyl-[acyl-carrier-protein] hydro-lyase, EC 2.3.1.85, 2.3.1.86, 4.2.1.58
   D-3-Hydroxydodecanoyl-[acp] => H2O + (2E)-Dodecenoyl-[acp]  (cytosol)

29. Dodecanoyl-[acyl-carrier protein]:malonyl-CoA C-acyltransferase(decarboxylating, oxoacyl- and enoyl-reducing), EC 1.3.1.9, 2.3.1.86
   NADH + 2 H+ + (2E)-Dodecenoyl-[acp] => NAD + Dodecanoyl-ACP  (cytosol)
   Genes: fabI [ABU_RS10645]

Genes: ABU_RS10265, ABU_RS01475, accB, ABU_RS00205, fabI, fabD, ABU_RS04370, fabG

Subsystem: Fatty acid biosynthesis